beta-Alanine metabolism - Lactiplantibacillus plantarum B21
KEGG pathway lpb00410
Organism: Lactiplantibacillus plantarum B21 (Prokaryotes > Bacteria > Bacilli > Lactiplantibacillus)
Genes are placed on KEGG's reference pathway by orthology. The organism may not use every step.
Class: Metabolism > Metabolism of other amino acids

Reactions
* L-Aspartate => beta-Alanine. L-Aspartate <=> beta-Alanine + CO2 (R00489, EC 4.1.1.11, 4.1.1.15). Catalysed by aspartate 1-decarboxylase: SH83_02520; glutamate decarboxylase: SH83_14150.
